One subsystem of Gut microbiome atlas model msp_0023, a genome-scale metabolic model of Bacteroides caccae (metagenomic species pangenome msp_0023): 22 reactions.
The model file names no subsystems; reactions are grouped by the subsystem or pathway that their identifiers have in BiGG, VMH, KEGG or MetaCyc, so a group may be only a fragment of its pathway.

1. beta-D-Glucoside glucohydrolase, EC 3.2.1.21
   H2O + CELB → 2 beta-D-Glucose  (cytosol)

2. 1,4-beta-D-Glucan glucohydrolase, EC 3.2.1.74, 3.2.1.21
   H2O + CELB → 2 D-Glucose  (cytosol)

3. Cellobiose:orthophosphate alpha-D-glucosyltransferase, EC 2.4.1.20
   Phosphate + H+ + CELB ⇌ D-Glucose + Glucose-1-phosphate  (cytosol)

4. Amylomaltase (maltotriose), EC 2.4.1.25
   Maltose + Amylotriose ⇌ D-Glucose + Maltotetraose  (cytosol)

5. Amylomaltase (maltotetraose), EC 2.4.1.25
   Maltose + Maltotetraose ⇌ D-Glucose + Maltopentaose  (cytosol)

6. Amylomaltase (maltopentaose), EC 2.4.1.25
   Maltose + Maltopentaose ⇌ D-Glucose + Maltohexaose  (cytosol)

7. ATP:alpha-D-glucose-1-phosphate adenyltransferase, EC 2.7.7.27
   ATP + Glucose-1-phosphate ⇌ PPi + ADPglucose  (cytosol)

8. CTP:D-glucose-1-phosphate cytidylyltransferase, EC 2.7.7.33
   CTP + Glucose-1-phosphate ⇌ PPi + CDP-glucose  (cytosol)

9. 1,4-alpha-D-Glucan:orthophosphate alpha-D-glucosyltransferase, EC 2.4.1.1
   Phosphate + H+ + Starch ⇌ Glucose-1-phosphate + Amylose  (cytosol)

10. UDP-D-glucuronate carboxy-lyase, EC 4.1.1.35
   H+ + UDPglucuronate ⇌ CO2 + UDP-xylose  (cytosol)

11. UDPglucuronate 4-epimerase, EC 5.1.3.6
   UDPglucuronate ⇌ UDPgalacturonate  (cytosol)

12. beta-D-Glucose 1-phosphate 1,6-phosphomutase, EC 5.4.2.6
   beta-D-Glucose 1-phosphate ⇌ beta-D-Glucose 6-phosphate  (cytosol)

13. Sucrose 6-phosphate fructohydrolase, EC 3.2.1.26
   H2O + 6-Phosphosucrose → D-glucose-6-phosphate + D-Fructose  (cytosol)

14. Dextrin 6-alpha-D-glucanohydrolase, EC 3.2.1.33
   H2O + Starch → D-Glucose + Amylose  (cytosol)

15. Cyclomaltodextrin dextrin-hydrolase (decyclizing), EC 3.2.1.54
   H2O + Cyclomaltodextrin → Maltodextrin  (cytosol)

16. D-Glucoside glucohydrolase, EC 3.2.1.21
   H2O + D-Glucoside → D-Glucose + ROH  (cytosol)

17. 1,4-alpha-D-Glucan maltohydrolase, EC 3.2.1.2
   Starch → 4 D-Glucose + Maltose  (cytosol)

18. alpha-D-Glucoside glucohydrolase, EC 3.2.1.20
   H2O + Maltose → 2 D-Glucose  (cytosol)

19. Protein-N(pai)-phosphohistidine:sugar N(pai)-phosphotransferase, EC 2.7.1.69
   H+ + Maltose + Protein N-pros-phosphohistidine → maltose-6-phosphate + Protein histidine  (cytosol)

20. alpha,alpha-Trehalose-6-phosphate phosphoglucohydrolase, EC 3.2.1.122, 3.2.1.93
   H2O + Trehalose 6-phosphate → D-Glucose + D-glucose-6-phosphate  (cytosol)

21. Trehalose-6-phosphate phosphohydrolase, EC 3.1.3.12
   H2O + Trehalose 6-phosphate → Phosphate + H+ + TRHL  (cytosol)

22. rxn11965, EC 2.7.1.69
   H+ + TRHL + Protein N-pros-phosphohistidine → Trehalose 6-phosphate + Protein histidine  (cytosol)

Subsystem: Starch and sucrose metabolism